Exchange and demand reactions in Bacillus subtilis subsp. subtilis str. 168
Subsystem of gh2_transposed_filled_constrained (YahyaFarooqi/AntiGEM), a genome-scale metabolic model of Bacillus subtilis subsp. subtilis str. 168. It holds 16 reactions.

Boundary reactions, extracellular space, leaves the system: Acetate; Glycolate.

Boundary reactions, extracellular space, both ways: Iron (Fe3+); D-Glucose; L-Glutamate; Calcium; Citrate; Sulfate; CO2; L-Tryptophan; H2O; Potassium; Magnesium; Ammonium; Phosphate.

Boundary reactions, extracellular space, enters the system: O2.